Transport, Extracellular in an organism or community that the file does not name
Subsystem of iOpol (iAMB-RWTH-Aachen/Opol-GSMM), a genome-scale metabolic model of an organism or community that the file does not name. It holds 7 reactions.
The model file names no subsystems; reactions are grouped by the subsystem or pathway that their identifiers have in BiGG, VMH, KEGG or MetaCyc, so a group may be only a fragment of its pathway.

- H+ [extracellular space] + 2-Hydroxybutyrate [extracellular space] <-> H+ [cytosol] + 2-Hydroxybutyrate [cytosol]. 2-hydroxybutyrate cotransport with proton, no gene assigned.
- H+ [extracellular space] + 8-Amino-7-oxononanoate [extracellular space] <-> H+ [cytosol] + 8-Amino-7-oxononanoate [cytosol]. 8-Amino-7-oxononanoate reversible transport via proton symport, no gene assigned.
- D-Arabinose [extracellular space] <-> D-Arabinose [cytosol]. D-arabinose reversible transport, no gene assigned.
- H+ [extracellular space] + 7,8-Diaminononanoate [extracellular space] <-> H+ [cytosol] + 7,8-Diaminononanoate [cytosol]. 7,8-Diaminononanoate reversible transport via proton symport, no gene assigned.
- H+ [extracellular space] + potassium [extracellular space] <-> H+ [cytosol] + potassium [cytosol]. potassium transport in via proton symport, no gene assigned.
- H+ [extracellular space] + Melibiose [extracellular space] -> H+ [cytosol] + Melibiose [cytosol]. melibiose transport in via symport, no gene assigned.
- H+ [extracellular space] + Sucrose [extracellular space] -> H+ [cytosol] + Sucrose [cytosol]. sucrose transport in via proton symport, no gene assigned.